One subsystem of SRR9205575.asm1 (Gibbons-Lab/2021_microbiome_course_data), a genome-scale metabolic model of an organism or community that the file does not name: 89 reactions and 5 genes.
The model file names no subsystems; reactions are grouped by the subsystem or pathway that their identifiers have in BiGG, VMH, KEGG or MetaCyc, so a group may be only a fragment of its pathway.

1. 3AMP transport via diffusion (extracellular to periplasm)
   3 AMP [extracellular space] <=> 3 AMP [periplasm]

2. 3CMP transport via diffusion (extracellular to periplasm)
   3 CMP [extracellular space] <=> 3 CMP [periplasm]

3. 3GMP transport via diffusion (extracellular to periplasm)
   Guanosine 3 phosphate [extracellular space] <=> Guanosine 3 phosphate [periplasm]

4. LalaDgluMdap (tripeptide) transport via diffusion (extracellular to periplasm)
   L-alanine-D-glutamate-meso-2,6-diaminoheptanedioate [extracellular space] <=> L-alanine-D-glutamate-meso-2,6-diaminoheptanedioate [periplasm]

5. 3UMP transport via diffusion (extracellular to periplasm)
   3 UMP [extracellular space] <=> 3 UMP [periplasm]

6. N-Acetyl-D-glucosamine transport via diffusion (extracellular to periplasm)
   N-Acetyl-D-glucosamine [extracellular space] <=> N-Acetyl-D-glucosamine [periplasm]

7. Adenine transport via diffusion (extracellular to periplasm)
   Adenine [extracellular space] <=> Adenine [periplasm]

8. D-alanyl-D-alanine (DalaDala) transport via diffusion (extracellular to periplasm)
   D-Alanyl-D-alanine [extracellular space] <=> D-Alanyl-D-alanine [periplasm]

9. L-alanine transport via diffusion (extracellular to periplasm)
   L-Alanine [extracellular space] <=> L-Alanine [periplasm]

10. L-arginine transport via diffusion (extracellular to periplasm)
   L-Arginine [extracellular space] <=> L-Arginine [periplasm]

11. L-asparagine transport via diffusion (extracellular to periplasm)
   L-Asparagine [extracellular space] <=> L-Asparagine [periplasm]

12. Butyrate transport via diffusion (extracellular to periplasm)
   Butyrate (n-C4:0) [extracellular space] <=> Butyrate (n-C4:0) [periplasm]

13. Cadmium (Cd+2) transport via diffusion (extracellular to periplasm)
   Cadmium [extracellular space] <=> Cadmium [periplasm]

14. Choline transport via diffusion (extracellular to periplasm)
   Choline [extracellular space] <=> Choline [periplasm]

15. Cellobiose transport transport via diffusion extracellular to periplasm
   Cellobiose [extracellular space] <=> Cellobiose [periplasm]

16. Chloramphenicol transport via diffusion (extracellular to periplasm)
   Chloramphenicol [extracellular space] <=> Chloramphenicol [periplasm]

17. CO2 transport via diffusion (extracellular to periplasm)
   CO2 [extracellular space] <=> CO2 [periplasm]
   Genes: none (spontaneous)

18. L-carnitine transport via diffusion (extracellular to periplasm)
   L-Carnitine [extracellular space] <=> L-Carnitine [periplasm]

19. Cyanide transport via diffusion (extracellular to periplasm)
   Hydrogen cyanide [extracellular space] <=> Hydrogen cyanide [periplasm]

20. DAMP transport via diffusion (extracellular to periplasm)
   DAMP [extracellular space] <=> DAMP [periplasm]

21. Decanoate transport via diffusion (extracellular to periplasm)
   Decanoate (n-C10:0) [extracellular space] <=> Decanoate (n-C10:0) [periplasm]

22. DCMP transport via diffusion (extracellular to periplasm)
   DCMP [extracellular space] <=> DCMP [periplasm]

23. DGMP transport via diffusion (extracellular to periplasm)
   DGMP [extracellular space] <=> DGMP [periplasm]

24. DIMP transport via diffusion (extracellular to periplasm)
   DIMP C10H12N4O7P [extracellular space] <=> DIMP C10H12N4O7P [periplasm]

25. Doxorubicin transport via diffusion (extracellular to periplasm)
   Doxorubicin [extracellular space] <=> Doxorubicin [periplasm]

26. Deoxyribose transport via diffusion extracellular to periplasm
   Deoxyribose [extracellular space] <=> Deoxyribose [periplasm]

27. DTMP transport via diffusion (extracellular to periplasm)
   DTMP [extracellular space] <=> DTMP [periplasm]

28. DUMP transport via diffusion (extracellular to periplasm)
   DUMP [extracellular space] <=> DUMP [periplasm]

29. D-lactate transport via diffusion (extracellular to periplasm)
   D-Lactate [extracellular space] <=> D-Lactate [periplasm]

30. Iron (II) transport via diffusion (extracellular to periplasm)
   Fe2+ [extracellular space] <=> Fe2+ [periplasm]
   Genes: k141_30_38

31. D-fructose transport via diffusion (extracellular to periplasm)
   D-Fructose [extracellular space] <=> D-Fructose [periplasm]

32. L-fucose transport via diffusion (extracellular to periplasm)
   L-Fucose [extracellular space] <=> L-Fucose [periplasm]

33. Fusidic acid transport via diffusion (extracellular to periplasm)
   Fusidic acid [extracellular space] <=> Fusidic acid [periplasm]

34. Beta D-galactose transport via diffusion (extracellular to periplasm)
   Beta D-Galactose [extracellular space] <=> Beta D-Galactose [periplasm]

35. D-galactarte transport via diffusion (extracellular to periplasm)
   D-Galactarate [extracellular space] <=> D-Galactarate [periplasm]

36. D-glucuronat transport via diffusion (extracellular to periplasm)
   D-Glucuronate [extracellular space] <=> D-Glucuronate [periplasm]

37. L-glutamine transport via diffusion (extracellular to periplasm)
   L-Glutamine [extracellular space] <=> L-Glutamine [periplasm]

38. L-glutamate transport via diffusion (extracellular to periplasm)
   L-Glutamate [extracellular space] <=> L-Glutamate [periplasm]

39. Glycine betaine transport via diffusion (extracellular to periplasm)
   Glycine betaine [extracellular space] <=> Glycine betaine [periplasm]

40. Glycerol-2-phosphate transport via diffusion (extracellular to periplasm)
   Glycerol 2-phosphate [extracellular space] <=> Glycerol 2-phosphate [periplasm]

41. Glycolate transport via diffusion (extracellular to periplasm)
   Glycolate [extracellular space] <=> Glycolate [periplasm]

42. Hydrogen peroxide transport via diffusion (external)
   Hydrogen peroxide [extracellular space] <=> Hydrogen peroxide [periplasm]
   Genes: none (spontaneous)

43. H2O transport via diffusion (extracellular to periplasm)
   H2O [extracellular space] <=> H2O [periplasm]
   Genes: none (spontaneous)

44. H2s transport via diffusion (extracellular to periplasm)
   Hydrogen sulfide [extracellular space] <=> Hydrogen sulfide [periplasm]

45. Hydrogen transport via diffusion (extracellular to periplasm)
   Hydrogen [extracellular space] <=> Hydrogen [periplasm]
   Genes: k141_24_278 and k141_24_280

46. L-histidine transport via diffusion (extracellular to periplasm)
   L-Histidine [extracellular space] <=> L-Histidine [periplasm]

47. Hexanoate transport via diffusion (extracellular to periplasm)
   Hexanoate (n-C6:0) [extracellular space] <=> Hexanoate (n-C6:0) [periplasm]

48. L-isoleucine transport via diffusion (extracellular to periplasm)
   L-Isoleucine [extracellular space] <=> L-Isoleucine [periplasm]

49. IMP transport via diffusion (extracellular to periplasm)
   IMP [extracellular space] <=> IMP [periplasm]

50. Indole transport via diffusion (extracellular to periplasm)
   Indole [extracellular space] <=> Indole [periplasm]

51. L-alanyl-L-glutamate transport via diffusion (extracellular to periplasm)
   L-alanine-L-glutamate [extracellular space] <=> L-alanine-L-glutamate [periplasm]

52. L-Lyxose transport via diffusion (extracellular to periplasm)
   L-Lyxose [extracellular space] <=> L-Lyxose [periplasm]

53. L-lactate transport via diffusion (extracellular to periplasm)
   L-Lactate [extracellular space] <=> L-Lactate [periplasm]

54. D-mannose transport via diffusion (extracellular to periplasm)
   D-Mannose [extracellular space] <=> D-Mannose [periplasm]

55. Methanol transport via diffusion (extracellular to periplasm)
   Methanol [extracellular space] <=> Methanol [periplasm]
   Genes: none (spontaneous)

56. L-methionine transport via diffusion (extracellular to periplasm)
   L-Methionine [extracellular space] <=> L-Methionine [periplasm]

57. Magnesium (Mg+2) transport via diffusion (extracellular to periplasm)
   Magnesium [extracellular space] <=> Magnesium [periplasm]
   Genes: k141_24_209

58. Ammonia transport via diffusion (extracellular to periplasm)
   Ammonium [extracellular space] <=> Ammonium [periplasm]
   Genes: none (spontaneous)

59. Nitrite transport via diffusion (extracellular to periplasm)
   Nitrite [extracellular space] <=> Nitrite [periplasm]

60. Nitrate transport via diffusion (extracellular to periplasm)
   Nitrate [extracellular space] <=> Nitrate [periplasm]

61. Oxygen transport via diffusion (extracellular to periplasm)
   O2 [extracellular space] <=> O2 [periplasm]
   Genes: none (spontaneous)

62. Octanoate transport via diffusion (extracellular to periplasm)
   Octanoate (n-C8:0) [extracellular space] <=> Octanoate (n-C8:0) [periplasm]

63. Ornithine transport via diffusion (extracellular to periplasm)
   Ornithine [extracellular space] <=> Ornithine [periplasm]

64. Phenethylacetaldehyde transport via diffusion (extracellular to periplasm)
   Phenylacetaldehyde [extracellular space] <=> Phenylacetaldehyde [periplasm]

65. Phenethylamine transport via diffusion (extracellular to periplasm)
   Phenethylamine [extracellular space] <=> Phenethylamine [periplasm]

66. L-Prolinylglycine transport via diffusion (extracellular to periplasm)
   L-Prolinylglycine [extracellular space] <=> L-Prolinylglycine [periplasm]

67. L-proline transport via diffusion (extracellular to periplasm)
   L-Proline [extracellular space] <=> L-Proline [periplasm]

68. Phospho-L-serine transport via diffusion (extracellular to periplasm)
   O-Phospho-L-serine [extracellular space] <=> O-Phospho-L-serine [periplasm]

69. Putrescine transport via diffusion (extracellular to periplasm)
   Putrescine [extracellular space] <=> Putrescine [periplasm]

70. Ribose 5-phosphate transport via diffusion (extracellular to periplasm)
   Alpha-D-Ribose 5-phosphate [extracellular space] <=> Alpha-D-Ribose 5-phosphate [periplasm]

71. L-rhamnose transport via diffusion (extracellular to periplasm)
   L-Rhamnose [extracellular space] <=> L-Rhamnose [periplasm]

72. Selenate transport via diffusion (extracellular to periplasm)
   Selenate [extracellular space] <=> Selenate [periplasm]

73. Selenite transport via diffusion (extracellular to periplasm)
   Selenite [extracellular space] <=> Selenite [periplasm]

74. Sulfite transport via diffusion (extracellular to periplasm)
   Sulfite [extracellular space] <=> Sulfite [periplasm]

75. Sulfate transport via diffusion (extracellular to periplasm)
   Sulfate [extracellular space] <=> Sulfate [periplasm]
   Genes: k141_92_152

76. Spermidine transport via diffusion (extracellular to periplasm)
   Spermidine [extracellular space] <=> Spermidine [periplasm]

77. Sucrose transport transport via diffusion (extracellular to periplasm)
   Sucrose [extracellular space] <=> Sucrose [periplasm]

78. Thiocyanate transport via diffusion (extracellular to periplasm)
   Thiocyanate [extracellular space] <=> Thiocyanate [periplasm]

79. Phospho-L-threonine transport via diffusion (extracellular to periplasm)
   L-Threonine O-3-phosphate [extracellular space] <=> L-Threonine O-3-phosphate [periplasm]

80. Trehalose transport via diffusion (extracellular to periplasm)
   Trehalose [extracellular space] <=> Trehalose [periplasm]

81. Thiosulfate transport via diffusion (extracellular to periplasm)
   Thiosulfate [extracellular space] <=> Thiosulfate [periplasm]

82. Tetracycline transport via diffusion (extracellular to periplasm)
   Tetracycline [extracellular space] <=> Tetracycline [periplasm]

83. UDPglucose transport via diffusion (extracellular to periplasm)
   UDPglucose [extracellular space] <=> UDPglucose [periplasm]

84. Uric acid transport
   Urate [extracellular space] <=> Urate [periplasm]

85. Uracil transport via diffusion (extracellular to periplasm)
   Uracil [extracellular space] <=> Uracil [periplasm]

86. L-valine transport via diffusion (extracellular to periplasm)
   L-Valine [extracellular space] <=> L-Valine [periplasm]

87. Xanthine transport via diffusion (extracellular to periplasm)
   Xanthine [extracellular space] <=> Xanthine [periplasm]

88. XMP transport via diffusion (extracellular to periplasm)
   Xanthosine 5'-phosphate [extracellular space] <=> Xanthosine 5'-phosphate [periplasm]

89. D-xylose transport via diffusion (extracellular to periplasm)
   D-Xylose [extracellular space] <=> D-Xylose [periplasm]

Genes: k141_30_38, k141_24_278, k141_24_280, k141_24_209, k141_92_152

Subsystem: Transport, Outer Membrane Porin